MJR8396C (wtscott31/megasphaera-mjr8396c-gem): 3,4,6-trichlorocatechol degradation
Organism: an organism or community that the file does not name
3 reactions and 2 genes.

- H+ + NADH + Maleylacetate => NAD + 3-Oxoadipate in the cytosol. 3-oxoadipate:NAD+ oxidoreductase (EC 1.3.1.32), encoded by KQ958206_1_13 or KQ958207_1_45.
- H+ + NADPH + Maleylacetate => NADP + 3-Oxoadipate in the cytosol. 3-oxoadipate:NADP+ oxidoreductase (EC 1.3.1.32), encoded by KQ958206_1_13 or KQ958207_1_45.
- H+ + NADH + 5-Methylmaleylacetate => NAD + 2-Methyl-3-oxoadipate in the cytosol. maleylacetate reductase (EC 1.3.1.32), encoded by KQ958206_1_13 or KQ958207_1_45.